One subsystem of ecModel_batch (SysBioChalmers/EnzymeConstrained_humanModels), a genome-scale metabolic model of Homo sapiens: 21240 reactions and 2308 genes (part 8 of 103).
The model file names no subsystems; reactions are grouped by the subsystem or pathway that their identifiers have in BiGG, VMH, KEGG or MetaCyc, so a group may be only a fragment of its pathway.

reaction | equation | compartment | EC | gene rule | PMID
(No12) | pmet_HMR_6811 [cytosol] + 2.89352e-08 prot_O60760 [extracellular] => dopamine-O-quinone [cytosol] + GSH [cytosol] | several | - | HPGDS | -
(No13) | pmet_HMR_6811 [cytosol] + 2.89352e-08 prot_Q03013 [extracellular] => dopamine-O-quinone [cytosol] + GSH [cytosol] | several | - | GSTM4 | -
(No14) | pmet_HMR_6811 [cytosol] + 2.89352e-08 prot_O15217 [extracellular] => dopamine-O-quinone [cytosol] + GSH [cytosol] | several | - | GSTA4 | -
(No15) | pmet_HMR_6811 [cytosol] + 2.89352e-08 prot_Q16772 [extracellular] => dopamine-O-quinone [cytosol] + GSH [cytosol] | several | - | GSTA3 | -
(No16) | pmet_HMR_6811 [cytosol] + 2.89352e-08 prot_Q7RTV2 [extracellular] => dopamine-O-quinone [cytosol] + GSH [cytosol] | several | - | GSTA5 | -
(No17) | pmet_HMR_6811 [cytosol] + 2.89352e-08 prot_Q9Y2Q3 [extracellular] => dopamine-O-quinone [cytosol] + GSH [cytosol] | several | - | GSTK1 | -
(No18) | pmet_HMR_6811 [cytosol] + 2.89352e-08 prot_P28161 [extracellular] => dopamine-O-quinone [cytosol] + GSH [cytosol] | several | - | GSTM2 | -
(No19) | pmet_HMR_6811 [cytosol] + 2.89352e-08 prot_P08263 [extracellular] => dopamine-O-quinone [cytosol] + GSH [cytosol] | several | - | GSTA1 | -
(No20) | pmet_HMR_6811 [cytosol] + 2.89352e-08 prot_P09210 [extracellular] => dopamine-O-quinone [cytosol] + GSH [cytosol] | several | - | GSTA2 | -
(No1) | pmet_HMR_6813 [cytosol] + 8.68056e-07 prot_P05164 [extracellular] => dopamine-O-quinone [cytosol] + H2O2 [cytosol] | several | - | MPO | -
(No2) | 8.02826e-06 prot_P07202 [extracellular] + pmet_HMR_6813 [cytosol] => dopamine-O-quinone [cytosol] + H2O2 [cytosol] | several | - | TPO | -
(No3) | 1.32749e-08 prot_P30041 [extracellular] + pmet_HMR_6813 [cytosol] => dopamine-O-quinone [cytosol] + H2O2 [cytosol] | several | - | PRDX6 | -
(No4) | 2.04248e-05 prot_P11678 [extracellular] + pmet_HMR_6813 [cytosol] => dopamine-O-quinone [cytosol] + H2O2 [cytosol] | several | - | EPX | -
(No5) | 2.04248e-05 prot_P22079 [extracellular] + pmet_HMR_6813 [cytosol] => dopamine-O-quinone [cytosol] + H2O2 [cytosol] | several | - | LPO | -
(No1) | 2.89352e-08 prot_P10620 [extracellular] + pmet_HMR_6815 [cytosol] => dopaminochrome [cytosol] + GSH [cytosol] | several | - | MGST1 | -
(No2) | 2.89352e-08 prot_Q9H4Y5 [extracellular] + pmet_HMR_6815 [cytosol] => dopaminochrome [cytosol] + GSH [cytosol] | several | - | GSTO2 | -
(No3) | 2.89352e-08 prot_P09211 [extracellular] + pmet_HMR_6815 [cytosol] => dopaminochrome [cytosol] + GSH [cytosol] | several | - | GSTP1 | -
(No4) | 2.89352e-08 prot_Q99735 [extracellular] + pmet_HMR_6815 [cytosol] => dopaminochrome [cytosol] + GSH [cytosol] | several | - | MGST2 | -
(No5) | 2.89352e-08 prot_O43708 [extracellular] + pmet_HMR_6815 [cytosol] => dopaminochrome [cytosol] + GSH [cytosol] | several | - | GSTZ1 | -
(No6) | 2.89352e-08 prot_P0CG30 [extracellular] + pmet_HMR_6815 [cytosol] => dopaminochrome [cytosol] + GSH [cytosol] | several | - | GSTT2B | -
(No7) | 2.89352e-08 prot_P09488 [extracellular] + pmet_HMR_6815 [cytosol] => dopaminochrome [cytosol] + GSH [cytosol] | several | - | GSTM1 | -
(No8) | 2.89352e-08 prot_P46439 [extracellular] + pmet_HMR_6815 [cytosol] => dopaminochrome [cytosol] + GSH [cytosol] | several | - | GSTM5 | -
(No9) | 2.89352e-08 prot_P21266 [extracellular] + pmet_HMR_6815 [cytosol] => dopaminochrome [cytosol] + GSH [cytosol] | several | - | GSTM3 | -
(No10) | 2.89352e-08 prot_O14880 [extracellular] + pmet_HMR_6815 [cytosol] => dopaminochrome [cytosol] + GSH [cytosol] | several | - | MGST3 | -
(No11) | 2.89352e-08 prot_P78417 [extracellular] + pmet_HMR_6815 [cytosol] => dopaminochrome [cytosol] + GSH [cytosol] | several | - | GSTO1 | -
(No12) | 2.89352e-08 prot_O60760 [extracellular] + pmet_HMR_6815 [cytosol] => dopaminochrome [cytosol] + GSH [cytosol] | several | - | HPGDS | -
(No13) | 2.89352e-08 prot_Q03013 [extracellular] + pmet_HMR_6815 [cytosol] => dopaminochrome [cytosol] + GSH [cytosol] | several | - | GSTM4 | -
(No14) | 2.89352e-08 prot_O15217 [extracellular] + pmet_HMR_6815 [cytosol] => dopaminochrome [cytosol] + GSH [cytosol] | several | - | GSTA4 | -
(No15) | 2.89352e-08 prot_Q16772 [extracellular] + pmet_HMR_6815 [cytosol] => dopaminochrome [cytosol] + GSH [cytosol] | several | - | GSTA3 | -
(No16) | 2.89352e-08 prot_Q7RTV2 [extracellular] + pmet_HMR_6815 [cytosol] => dopaminochrome [cytosol] + GSH [cytosol] | several | - | GSTA5 | -
(No17) | 2.89352e-08 prot_Q9Y2Q3 [extracellular] + pmet_HMR_6815 [cytosol] => dopaminochrome [cytosol] + GSH [cytosol] | several | - | GSTK1 | -
(No18) | 2.89352e-08 prot_P28161 [extracellular] + pmet_HMR_6815 [cytosol] => dopaminochrome [cytosol] + GSH [cytosol] | several | - | GSTM2 | -
(No19) | 2.89352e-08 prot_P08263 [extracellular] + pmet_HMR_6815 [cytosol] => dopaminochrome [cytosol] + GSH [cytosol] | several | - | GSTA1 | -
(No20) | 2.89352e-08 prot_P09210 [extracellular] + pmet_HMR_6815 [cytosol] => dopaminochrome [cytosol] + GSH [cytosol] | several | - | GSTA2 | -
(No1) | pmet_HMR_6826 [cytosol] + 427.35 prot_P55073 [extracellular] => NADPH [cytosol] + triiodothyronine [cytosol] | several | - | DIO3 | -
(No2) | pmet_HMR_6826 [cytosol] + 2.68817 prot_Q92813 [extracellular] => NADPH [cytosol] + triiodothyronine [cytosol] | several | - | DIO2 | -
(No3) | pmet_HMR_6826 [cytosol] + 2.68817 prot_P49895 [extracellular] => NADPH [cytosol] + triiodothyronine [cytosol] | several | - | DIO1 | -
(No1) | 427.35 prot_P55073 [extracellular] + pmet_HMR_6827 [endoplasmic reticulum] => NADPH [endoplasmic reticulum] + triiodothyronine [endoplasmic reticulum] | several | - | DIO3 | -
(No2) | 2.68817 prot_Q92813 [extracellular] + pmet_HMR_6827 [endoplasmic reticulum] => NADPH [endoplasmic reticulum] + triiodothyronine [endoplasmic reticulum] | several | - | DIO2 | -
(No3) | 2.68817 prot_P49895 [extracellular] + pmet_HMR_6827 [endoplasmic reticulum] => NADPH [endoplasmic reticulum] + triiodothyronine [endoplasmic reticulum] | several | - | DIO1 | -
(No1) | pmet_HMR_6829 [cytosol] + 8.81135e-05 prot_P52848 [extracellular] => 3,3-diiodo-L-thyronine-4-O-sulfate [cytosol] + PAP [cytosol] | several | - | NDST1 | -
(No2) | pmet_HMR_6829 [cytosol] + 0.000534188 prot_Q9Y2C2 [extracellular] => 3,3-diiodo-L-thyronine-4-O-sulfate [cytosol] + PAP [cytosol] | several | - | UST | -
(No3) | pmet_HMR_6829 [cytosol] + 0.000534188 prot_O43529 [extracellular] => 3,3-diiodo-L-thyronine-4-O-sulfate [cytosol] + PAP [cytosol] | several | - | CHST10 | -
(No4) | pmet_HMR_6829 [cytosol] + 0.000534188 prot_Q9H2A9 [extracellular] => 3,3-diiodo-L-thyronine-4-O-sulfate [cytosol] + PAP [cytosol] | several | - | CHST8 | -
(No5) | pmet_HMR_6829 [cytosol] + 0.000534188 prot_Q9BR01 [extracellular] => 3,3-diiodo-L-thyronine-4-O-sulfate [cytosol] + PAP [cytosol] | several | - | SULT4A1 | -
(No6) | pmet_HMR_6829 [cytosol] + 0.000534188 prot_Q9GZS9 [extracellular] => 3,3-diiodo-L-thyronine-4-O-sulfate [cytosol] + PAP [cytosol] | several | - | CHST5 | -
(No7) | pmet_HMR_6829 [cytosol] + 0.000534188 prot_O60243 [extracellular] => 3,3-diiodo-L-thyronine-4-O-sulfate [cytosol] + PAP [cytosol] | several | - | HS6ST1 | -
(No8) | pmet_HMR_6829 [cytosol] + 0.000534188 prot_Q8NCG5 [extracellular] => 3,3-diiodo-L-thyronine-4-O-sulfate [cytosol] + PAP [cytosol] | several | - | CHST4 | -
(No9) | pmet_HMR_6829 [cytosol] + 1.07687 prot_Q9NS84 [extracellular] => 3,3-diiodo-L-thyronine-4-O-sulfate [cytosol] + PAP [cytosol] | several | - | CHST7 | -
(No10) | pmet_HMR_6829 [cytosol] + 0.000534188 prot_Q7LGA3 [extracellular] => 3,3-diiodo-L-thyronine-4-O-sulfate [cytosol] + PAP [cytosol] | several | - | HS2ST1 | -
(No11) | pmet_HMR_6829 [cytosol] + 0.000534188 prot_Q7L1S5 [extracellular] => 3,3-diiodo-L-thyronine-4-O-sulfate [cytosol] + PAP [cytosol] | several | - | CHST9 | -
(No12) | pmet_HMR_6829 [cytosol] + 0.000534188 prot_Q9H3Q3 [extracellular] => 3,3-diiodo-L-thyronine-4-O-sulfate [cytosol] + PAP [cytosol] | several | - | GAL3ST2 | -
(No13) | pmet_HMR_6829 [cytosol] + 8.81135e-05 prot_O95803 [extracellular] => 3,3-diiodo-L-thyronine-4-O-sulfate [cytosol] + PAP [cytosol] | several | - | NDST3 | -
(No14) | pmet_HMR_6829 [cytosol] + 8.81135e-05 prot_P52849 [extracellular] => 3,3-diiodo-L-thyronine-4-O-sulfate [cytosol] + PAP [cytosol] | several | - | NDST2 | -
(No15) | pmet_HMR_6829 [cytosol] + 0.000534188 prot_Q96MM7 [extracellular] => 3,3-diiodo-L-thyronine-4-O-sulfate [cytosol] + PAP [cytosol] | several | - | HS6ST2 | -
(No16) | pmet_HMR_6829 [cytosol] + 0.000534188 prot_O43704 [extracellular] => 3,3-diiodo-L-thyronine-4-O-sulfate [cytosol] + PAP [cytosol] | several | - | SULT1B1 | -
(No17) | pmet_HMR_6829 [cytosol] + 0.000534188 prot_Q9Y4C5 [extracellular] => 3,3-diiodo-L-thyronine-4-O-sulfate [cytosol] + PAP [cytosol] | several | - | CHST2 | -
(No18) | pmet_HMR_6829 [cytosol] + 0.000534188 prot_Q96A11 [extracellular] => 3,3-diiodo-L-thyronine-4-O-sulfate [cytosol] + PAP [cytosol] | several | - | GAL3ST3 | -
(No19) | pmet_HMR_6829 [cytosol] + 0.000534188 prot_Q9GZX3 [extracellular] => 3,3-diiodo-L-thyronine-4-O-sulfate [cytosol] + PAP [cytosol] | several | - | CHST6 | -
(No20) | pmet_HMR_6829 [cytosol] + 0.000534188 prot_Q96RP7 [extracellular] => 3,3-diiodo-L-thyronine-4-O-sulfate [cytosol] + PAP [cytosol] | several | - | GAL3ST4 | -
(No21) | pmet_HMR_6829 [cytosol] + 0.000534188 prot_O75897 [extracellular] => 3,3-diiodo-L-thyronine-4-O-sulfate [cytosol] + PAP [cytosol] | several | - | SULT1C4 | -
(No22) | pmet_HMR_6829 [cytosol] + 0.000534188 prot_O00338 [extracellular] => 3,3-diiodo-L-thyronine-4-O-sulfate [cytosol] + PAP [cytosol] | several | - | SULT1C2 | -
(No1) | 2.68817 prot_Q92813 [extracellular] + pmet_HMR_6834 [cytosol] => NADPH [cytosol] + reverse triiodthyronine [cytosol] | several | - | DIO2 | -
(No2) | 2.68817 prot_P49895 [extracellular] + pmet_HMR_6834 [cytosol] => NADPH [cytosol] + reverse triiodthyronine [cytosol] | several | - | DIO1 | -
(No1) | 2.68817 prot_Q92813 [extracellular] + pmet_HMR_6835 [endoplasmic reticulum] => NADPH [endoplasmic reticulum] + reverse triiodthyronine [endoplasmic reticulum] | several | - | DIO2 | -
(No2) | 2.68817 prot_P49895 [extracellular] + pmet_HMR_6835 [endoplasmic reticulum] => NADPH [endoplasmic reticulum] + reverse triiodthyronine [endoplasmic reticulum] | several | - | DIO1 | -
(No1) | 1.93992e-07 prot_Q6UWM9 [extracellular] + pmet_HMR_6836 [cytosol] => reverse triiodthyronine [cytosol] + UDP-glucuronate [cytosol] | several | - | UGT2A3 | -
(No2) | 1.93992e-07 prot_Q9BY64 [extracellular] + pmet_HMR_6836 [cytosol] => reverse triiodthyronine [cytosol] + UDP-glucuronate [cytosol] | several | - | UGT2B28 | -
(No3) | 1.93992e-07 prot_Q6NUS8 [extracellular] + pmet_HMR_6836 [cytosol] => reverse triiodthyronine [cytosol] + UDP-glucuronate [cytosol] | several | - | UGT3A1 | -
(No4) | 1.93992e-07 prot_Q3SY77 [extracellular] + pmet_HMR_6836 [cytosol] => reverse triiodthyronine [cytosol] + UDP-glucuronate [cytosol] | several | - | UGT3A2 | -
(No5) | 1.93992e-07 prot_P16662 [extracellular] + pmet_HMR_6836 [cytosol] => reverse triiodthyronine [cytosol] + UDP-glucuronate [cytosol] | several | - | UGT2B7 | -
(No6) | 1.93992e-07 prot_P54855 [extracellular] + pmet_HMR_6836 [cytosol] => reverse triiodthyronine [cytosol] + UDP-glucuronate [cytosol] | several | - | UGT2B15 | -
(No7) | 1.93992e-07 prot_O75795 [extracellular] + pmet_HMR_6836 [cytosol] => reverse triiodthyronine [cytosol] + UDP-glucuronate [cytosol] | several | - | UGT2B17 | -
(No8) | 1.93992e-07 prot_O75310 [extracellular] + pmet_HMR_6836 [cytosol] => reverse triiodthyronine [cytosol] + UDP-glucuronate [cytosol] | several | - | UGT2B11 | -
(No1) | 1.93992e-07 prot_Q6UWM9 [extracellular] + pmet_HMR_6837 [endoplasmic reticulum] => 3,3,5-triiodo-L-thyronine-beta-D-glucuronoside [endoplasmic reticulum] + UDP [endoplasmic reticulum] | several | - | UGT2A3 | -
(No2) | 1.93992e-07 prot_Q9BY64 [extracellular] + pmet_HMR_6837 [endoplasmic reticulum] => 3,3,5-triiodo-L-thyronine-beta-D-glucuronoside [endoplasmic reticulum] + UDP [endoplasmic reticulum] | several | - | UGT2B28 | -
(No3) | 1.93992e-07 prot_Q6NUS8 [extracellular] + pmet_HMR_6837 [endoplasmic reticulum] => 3,3,5-triiodo-L-thyronine-beta-D-glucuronoside [endoplasmic reticulum] + UDP [endoplasmic reticulum] | several | - | UGT3A1 | -
(No4) | 1.93992e-07 prot_Q3SY77 [extracellular] + pmet_HMR_6837 [endoplasmic reticulum] => 3,3,5-triiodo-L-thyronine-beta-D-glucuronoside [endoplasmic reticulum] + UDP [endoplasmic reticulum] | several | - | UGT3A2 | -
(No5) | 1.93992e-07 prot_P16662 [extracellular] + pmet_HMR_6837 [endoplasmic reticulum] => 3,3,5-triiodo-L-thyronine-beta-D-glucuronoside [endoplasmic reticulum] + UDP [endoplasmic reticulum] | several | - | UGT2B7 | -
(No6) | 1.93992e-07 prot_P54855 [extracellular] + pmet_HMR_6837 [endoplasmic reticulum] => 3,3,5-triiodo-L-thyronine-beta-D-glucuronoside [endoplasmic reticulum] + UDP [endoplasmic reticulum] | several | - | UGT2B15 | -
(No7) | 1.93992e-07 prot_O75795 [extracellular] + pmet_HMR_6837 [endoplasmic reticulum] => 3,3,5-triiodo-L-thyronine-beta-D-glucuronoside [endoplasmic reticulum] + UDP [endoplasmic reticulum] | several | - | UGT2B17 | -
(No8) | 1.93992e-07 prot_O75310 [extracellular] + pmet_HMR_6837 [endoplasmic reticulum] => 3,3,5-triiodo-L-thyronine-beta-D-glucuronoside [endoplasmic reticulum] + UDP [endoplasmic reticulum] | several | - | UGT2B11 | -
(No1) | 0.000534188 prot_O43704 [extracellular] + pmet_HMR_6838 [cytosol] => 3,5,3-triiodothyronine-4-sulfate [cytosol] + PAP [cytosol] | several | - | SULT1B1 | -
(No2) | 0.000534188 prot_O00338 [extracellular] + pmet_HMR_6838 [cytosol] => 3,5,3-triiodothyronine-4-sulfate [cytosol] + PAP [cytosol] | several | - | SULT1C2 | -
(No1) | 2.68817 prot_Q92813 [extracellular] + pmet_HMR_6841 [endoplasmic reticulum] => NADPH [endoplasmic reticulum] + triiodothyronine [endoplasmic reticulum] | several | - | DIO2 | -
(No2) | 2.68817 prot_P49895 [extracellular] + pmet_HMR_6841 [endoplasmic reticulum] => NADPH [endoplasmic reticulum] + triiodothyronine [endoplasmic reticulum] | several | - | DIO1 | -
(No1) | 1.93992e-07 prot_Q6UWM9 [extracellular] + pmet_HMR_6842 [cytosol] => 3,5-diiodo-L-thyronine [cytosol] + UDP-glucuronate [cytosol] | several | - | UGT2A3 | -
(No2) | 1.93992e-07 prot_Q9BY64 [extracellular] + pmet_HMR_6842 [cytosol] => 3,5-diiodo-L-thyronine [cytosol] + UDP-glucuronate [cytosol] | several | - | UGT2B28 | -
(No3) | 1.93992e-07 prot_Q6NUS8 [extracellular] + pmet_HMR_6842 [cytosol] => 3,5-diiodo-L-thyronine [cytosol] + UDP-glucuronate [cytosol] | several | - | UGT3A1 | -
(No4) | 1.93992e-07 prot_Q3SY77 [extracellular] + pmet_HMR_6842 [cytosol] => 3,5-diiodo-L-thyronine [cytosol] + UDP-glucuronate [cytosol] | several | - | UGT3A2 | -
(No5) | 1.93992e-07 prot_P16662 [extracellular] + pmet_HMR_6842 [cytosol] => 3,5-diiodo-L-thyronine [cytosol] + UDP-glucuronate [cytosol] | several | - | UGT2B7 | -
(No6) | 1.93992e-07 prot_P54855 [extracellular] + pmet_HMR_6842 [cytosol] => 3,5-diiodo-L-thyronine [cytosol] + UDP-glucuronate [cytosol] | several | - | UGT2B15 | -
(No7) | 1.93992e-07 prot_O75795 [extracellular] + pmet_HMR_6842 [cytosol] => 3,5-diiodo-L-thyronine [cytosol] + UDP-glucuronate [cytosol] | several | - | UGT2B17 | -
(No8) | 1.93992e-07 prot_O75310 [extracellular] + pmet_HMR_6842 [cytosol] => 3,5-diiodo-L-thyronine [cytosol] + UDP-glucuronate [cytosol] | several | - | UGT2B11 | -
(No1) | 0.000534188 prot_O43704 [extracellular] + pmet_HMR_6844 [cytosol] => 3,5-diiodo-L-thyronine-4-O-sulfate [cytosol] + PAP [cytosol] | several | - | SULT1B1 | -
(No2) | 0.000534188 prot_O00338 [extracellular] + pmet_HMR_6844 [cytosol] => 3,5-diiodo-L-thyronine-4-O-sulfate [cytosol] + PAP [cytosol] | several | - | SULT1C2 | -
(No1) | 2.68817 prot_Q92813 [extracellular] + pmet_HMR_6849 [endoplasmic reticulum] => 3-monoiodo-L-thyronine [endoplasmic reticulum] + iodide [endoplasmic reticulum] + NADP+ [endoplasmic reticulum] | several | - | DIO2 | -
(No2) | 2.68817 prot_P49895 [extracellular] + pmet_HMR_6849 [endoplasmic reticulum] => 3-monoiodo-L-thyronine [endoplasmic reticulum] + iodide [endoplasmic reticulum] + NADP+ [endoplasmic reticulum] | several | - | DIO1 | -
(No1) | 0.000534188 prot_O43704 [extracellular] + pmet_HMR_6850 [cytosol] => 3-monoiodo-L-thyronine-4-O-sulfate [cytosol] + PAP [cytosol] | several | - | SULT1B1 | -
(No2) | 0.000534188 prot_O00338 [extracellular] + pmet_HMR_6850 [cytosol] => 3-monoiodo-L-thyronine-4-O-sulfate [cytosol] + PAP [cytosol] | several | - | SULT1C2 | -
(No1) | 2.68817 prot_Q92813 [extracellular] + pmet_HMR_6854 [cytosol] => NADPH [cytosol] + thyroxine [cytosol] | several | - | DIO2 | -
(No2) | 2.68817 prot_P49895 [extracellular] + pmet_HMR_6854 [cytosol] => NADPH [cytosol] + thyroxine [cytosol] | several | - | DIO1 | -
(No1) | 2.68817 prot_Q92813 [extracellular] + pmet_HMR_6855 [endoplasmic reticulum] => NADPH [endoplasmic reticulum] + thyroxine [endoplasmic reticulum] | several | - | DIO2 | -
(No2) | 2.68817 prot_P49895 [extracellular] + pmet_HMR_6855 [endoplasmic reticulum] => NADPH [endoplasmic reticulum] + thyroxine [endoplasmic reticulum] | several | - | DIO1 | -
(No1) | 2.89352e-08 prot_P10620 [extracellular] + pmet_HMR_6883 [cytosol] => GSH [cytosol] + L-dopaquinone [cytosol] | several | - | MGST1 | -
(No2) | 2.89352e-08 prot_Q9H4Y5 [extracellular] + pmet_HMR_6883 [cytosol] => GSH [cytosol] + L-dopaquinone [cytosol] | several | - | GSTO2 | -
(No3) | 2.89352e-08 prot_P09211 [extracellular] + pmet_HMR_6883 [cytosol] => GSH [cytosol] + L-dopaquinone [cytosol] | several | - | GSTP1 | -
(No4) | 2.89352e-08 prot_Q99735 [extracellular] + pmet_HMR_6883 [cytosol] => GSH [cytosol] + L-dopaquinone [cytosol] | several | - | MGST2 | -
(No5) | 2.89352e-08 prot_O43708 [extracellular] + pmet_HMR_6883 [cytosol] => GSH [cytosol] + L-dopaquinone [cytosol] | several | - | GSTZ1 | -
(No6) | 2.89352e-08 prot_P0CG30 [extracellular] + pmet_HMR_6883 [cytosol] => GSH [cytosol] + L-dopaquinone [cytosol] | several | - | GSTT2B | -
(No7) | 2.89352e-08 prot_P09488 [extracellular] + pmet_HMR_6883 [cytosol] => GSH [cytosol] + L-dopaquinone [cytosol] | several | - | GSTM1 | -
(No8) | 2.89352e-08 prot_P46439 [extracellular] + pmet_HMR_6883 [cytosol] => GSH [cytosol] + L-dopaquinone [cytosol] | several | - | GSTM5 | -
(No9) | 2.89352e-08 prot_P21266 [extracellular] + pmet_HMR_6883 [cytosol] => GSH [cytosol] + L-dopaquinone [cytosol] | several | - | GSTM3 | -
(No10) | 2.89352e-08 prot_O14880 [extracellular] + pmet_HMR_6883 [cytosol] => GSH [cytosol] + L-dopaquinone [cytosol] | several | - | MGST3 | -
(No11) | 2.89352e-08 prot_P78417 [extracellular] + pmet_HMR_6883 [cytosol] => GSH [cytosol] + L-dopaquinone [cytosol] | several | - | GSTO1 | -
(No12) | 2.89352e-08 prot_O60760 [extracellular] + pmet_HMR_6883 [cytosol] => GSH [cytosol] + L-dopaquinone [cytosol] | several | - | HPGDS | -
(No13) | 2.89352e-08 prot_Q03013 [extracellular] + pmet_HMR_6883 [cytosol] => GSH [cytosol] + L-dopaquinone [cytosol] | several | - | GSTM4 | -
(No14) | 2.89352e-08 prot_O15217 [extracellular] + pmet_HMR_6883 [cytosol] => GSH [cytosol] + L-dopaquinone [cytosol] | several | - | GSTA4 | -
(No15) | 2.89352e-08 prot_Q16772 [extracellular] + pmet_HMR_6883 [cytosol] => GSH [cytosol] + L-dopaquinone [cytosol] | several | - | GSTA3 | -
(No16) | 2.89352e-08 prot_Q7RTV2 [extracellular] + pmet_HMR_6883 [cytosol] => GSH [cytosol] + L-dopaquinone [cytosol] | several | - | GSTA5 | -
(No17) | 2.89352e-08 prot_Q9Y2Q3 [extracellular] + pmet_HMR_6883 [cytosol] => GSH [cytosol] + L-dopaquinone [cytosol] | several | - | GSTK1 | -
(No18) | 2.89352e-08 prot_P28161 [extracellular] + pmet_HMR_6883 [cytosol] => GSH [cytosol] + L-dopaquinone [cytosol] | several | - | GSTM2 | -
(No19) | 2.89352e-08 prot_P08263 [extracellular] + pmet_HMR_6883 [cytosol] => GSH [cytosol] + L-dopaquinone [cytosol] | several | - | GSTA1 | -
(No20) | 2.89352e-08 prot_P09210 [extracellular] + pmet_HMR_6883 [cytosol] => GSH [cytosol] + L-dopaquinone [cytosol] | several | - | GSTA2 | -
(No1) | 1.32749e-08 prot_P30041 [extracellular] + pmet_HMR_7628 [cytosol] => 2-phenylacetamide [cytosol] + CO2 [cytosol] + H2O [cytosol] | several | - | PRDX6 | -
(No2) | 2.04248e-05 prot_P11678 [extracellular] + pmet_HMR_7628 [cytosol] => 2-phenylacetamide [cytosol] + CO2 [cytosol] + H2O [cytosol] | several | - | EPX | -
(No3) | 2.04248e-05 prot_Q92626 [extracellular] + pmet_HMR_7628 [cytosol] => 2-phenylacetamide [cytosol] + CO2 [cytosol] + H2O [cytosol] | several | - | PXDN | -
(No4) | 2.04248e-05 prot_P22079 [extracellular] + pmet_HMR_7628 [cytosol] => 2-phenylacetamide [cytosol] + CO2 [cytosol] + H2O [cytosol] | several | - | LPO | -
(No1) | pmet_HMR_3875 [cytosol] + 3.14584 prot_Q9NZL9 [extracellular] => Pi [cytosol] + PPi [cytosol] + SAM [cytosol] | several | - | MAT2B | -
(No2) | pmet_HMR_3875 [cytosol] + 3.14584 prot_Q00266 [extracellular] => Pi [cytosol] + PPi [cytosol] + SAM [cytosol] | several | - | MAT1A | -
(No3) | pmet_HMR_3875 [cytosol] + 3.14584 prot_P31153 [extracellular] => Pi [cytosol] + PPi [cytosol] + SAM [cytosol] | several | - | MAT2A | -
(No1) | pmet_HMR_3877 [cytosol] + 4.16708e-08 prot_P23526 [extracellular] => adenosine [cytosol] + homocysteine [cytosol] | several | - | AHCY | -
(No2) | pmet_HMR_3877 [cytosol] + 4.16708e-08 prot_Q96HN2 [extracellular] => adenosine [cytosol] + homocysteine [cytosol] | several | - | AHCYL2 | -
(No3) | pmet_HMR_3877 [cytosol] + 4.16708e-08 prot_O43865 [extracellular] => adenosine [cytosol] + homocysteine [cytosol] | several | - | AHCYL1 | -
(No1) | 8.62664e-07 prot_P17174 [extracellular] + pmet_HMR_3912 [cytosol] => glutamate [cytosol] + mercaptopyruvate [cytosol] | several | - | GOT1 | -
(No2) | 6.31313e-07 prot_P00505 [extracellular] + pmet_HMR_3912 [cytosol] => glutamate [cytosol] + mercaptopyruvate [cytosol] | several | - | GOT2 | -
(No1) | pmet_HMR_3920 [cytosol] + 2.20109e-08 prot_P27169 [extracellular] => homocysteine [cytosol] | several | - | PON1 | -
(No2) | pmet_HMR_3920 [cytosol] + 2.20109e-08 prot_Q15166 [extracellular] => homocysteine [cytosol] | several | - | PON3 | -
(No3) | pmet_HMR_3920 [cytosol] + 5.81368e-08 prot_Q15165 [extracellular] => homocysteine [cytosol] | several | - | PON2 | -
(No1) | pmet_HMR_3928 [cytosol] + 1.213e-06 prot_P25325 [extracellular] => H2S2O3 [cytosol] + pyruvate [cytosol] | several | - | MPST | -
(No2) | pmet_HMR_3928 [cytosol] + 5.17101e-05 prot_Q16762 [extracellular] => H2S2O3 [cytosol] + pyruvate [cytosol] | several | - | TST | -
(No1) | pmet_HMR_3995 [cytosol] + 8.34168e-06 prot_Q674R7 [extracellular] => 2 cysteine [cytosol] + NADP+ [cytosol] | several | - | ATG9B | -
(No2) | 8.34168e-06 prot_Q9NNW7 [extracellular] + pmet_HMR_3995 [cytosol] => 2 cysteine [cytosol] + NADP+ [cytosol] | several | - | TXNRD2 | -
(No3) | 8.34168e-06 prot_Q86VQ6 [extracellular] + pmet_HMR_3995 [cytosol] => 2 cysteine [cytosol] + NADP+ [cytosol] | several | - | TXNRD3 | -
(No4) | 8.34168e-06 prot_Q16881 [extracellular] + pmet_HMR_3995 [cytosol] => 2 cysteine [cytosol] + NADP+ [cytosol] | several | - | TXNRD1 | -
(No1) | pmet_HMR_4072 [cytosol] + 0.0213675 prot_Q9UBC3 [extracellular] => DNA-5-methylcytosine [cytosol] + H+ [cytosol] + SAH [cytosol] | several | - | DNMT3B | -
(No2) | pmet_HMR_4072 [cytosol] + 0.0213675 prot_O14717 [extracellular] => DNA-5-methylcytosine [cytosol] + H+ [cytosol] + SAH [cytosol] | several | - | TRDMT1 | -
(No3) | pmet_HMR_4072 [cytosol] + 0.0213675 prot_Q9Y6K1 [extracellular] => DNA-5-methylcytosine [cytosol] + H+ [cytosol] + SAH [cytosol] | several | - | DNMT3A | -
(No4) | pmet_HMR_4072 [cytosol] + 0.0213675 prot_P26358 [extracellular] => DNA-5-methylcytosine [cytosol] + H+ [cytosol] + SAH [cytosol] | several | - | DNMT1 | -
(No1) | 1.213e-06 prot_P25325 [extracellular] + pmet_HMR_6515 [cytosol] => pyruvate [cytosol] + thiosulfate [cytosol] | several | - | MPST | -
(No2) | 5.17101e-05 prot_Q16762 [extracellular] + pmet_HMR_6515 [cytosol] => pyruvate [cytosol] + thiosulfate [cytosol] | several | - | TST | -
(No1) | 1.213e-06 prot_P25325 [extracellular] + pmet_HMR_6518 [cytosol] => pyruvate [cytosol] + thiocyanate [cytosol] | several | - | MPST | -
(No2) | 5.17101e-05 prot_Q16762 [extracellular] + pmet_HMR_6518 [cytosol] => pyruvate [cytosol] + thiocyanate [cytosol] | several | - | TST | -
(No1) | 4.62963e-06 prot_P07195 [extracellular] + pmet_HMR_6519 [cytosol] => H+ [cytosol] + mercaptopyruvate [cytosol] + NADH [cytosol] | several | - | LDHB | -
(No2) | 4.62963e-06 prot_Q8IX04 [extracellular] + pmet_HMR_6519 [cytosol] => H+ [cytosol] + mercaptopyruvate [cytosol] + NADH [cytosol] | several | - | UEVLD | -
(No3) | 4.62963e-06 prot_P07864 [extracellular] + pmet_HMR_6519 [cytosol] => H+ [cytosol] + mercaptopyruvate [cytosol] + NADH [cytosol] | several | - | LDHC | -
(No4) | 4.62963e-06 prot_Q6ZMR3 [extracellular] + pmet_HMR_6519 [cytosol] => H+ [cytosol] + mercaptopyruvate [cytosol] + NADH [cytosol] | several | - | LDHAL6A | -
(No5) | 4.62963e-06 prot_Q9BYZ2 [extracellular] + pmet_HMR_6519 [cytosol] => H+ [cytosol] + mercaptopyruvate [cytosol] + NADH [cytosol] | several | - | LDHAL6B | -
(No1) | 2.45821e-05 prot_P25325 [extracellular] + pmet_HMR_6520 [mitochondria] => sulfite [mitochondria] + thiocyanate [mitochondria] | several | - | MPST | -
(No2) | 2.59605e-05 prot_Q16762 [extracellular] + pmet_HMR_6520 [mitochondria] => sulfite [mitochondria] + thiocyanate [mitochondria] | several | - | TST | -
(No1) | 8.62664e-07 prot_P17174 [extracellular] + pmet_HMR_8066 [cytosol] => AKG [cytosol] + L-cysteate [cytosol] | several | - | GOT1 | -
(No2) | 6.31313e-07 prot_P00505 [extracellular] + pmet_HMR_8066 [cytosol] => AKG [cytosol] + L-cysteate [cytosol] | several | - | GOT2 | -
(No1) | pmet_HMR_8068 [cytosol] + 1.85185e-06 prot_P40925 [extracellular] => 3-sulfopyruvate [cytosol] + H+ [cytosol] + NADH [cytosol] | several | - | MDH1 | -
(No2) | 1.52877e-07 prot_Q5I0G3 [extracellular] + pmet_HMR_8068 [cytosol] => 3-sulfopyruvate [cytosol] + H+ [cytosol] + NADH [cytosol] | several | - | MDH1B | -
(No1) | 0.0213675 prot_Q9UBC3 [extracellular] + pmet_HMR_8641 [nucleus] => DNA-5-methylcytosine [nucleus] + H+ [nucleus] + SAH [nucleus] | several | - | DNMT3B | -
(No2) | 0.0213675 prot_O14717 [extracellular] + pmet_HMR_8641 [nucleus] => DNA-5-methylcytosine [nucleus] + H+ [nucleus] + SAH [nucleus] | several | - | TRDMT1 | -
(No3) | 0.0213675 prot_Q9Y6K1 [extracellular] + pmet_HMR_8641 [nucleus] => DNA-5-methylcytosine [nucleus] + H+ [nucleus] + SAH [nucleus] | several | - | DNMT3A | -
(No4) | 0.0213675 prot_P26358 [extracellular] + pmet_HMR_8641 [nucleus] => DNA-5-methylcytosine [nucleus] + H+ [nucleus] + SAH [nucleus] | several | - | DNMT1 | -
(No1) | pmet_HMR_4116 [cytosol] + 4.14594e-07 prot_Q96SL4 [extracellular] => GSSG [cytosol] + 2 H2O [cytosol] | several | - | GPX7 | -
(No2) | pmet_HMR_4116 [cytosol] + 2.90259e-07 prot_Q06830 [extracellular] => GSSG [cytosol] + 2 H2O [cytosol] | several | - | PRDX1 | -
(No3) | 2.90259e-07 prot_P30041 [extracellular] + pmet_HMR_4116 [cytosol] => GSSG [cytosol] + 2 H2O [cytosol] | several | - | PRDX6 | -
(No4) | pmet_HMR_4116 [cytosol] + 2.90259e-07 prot_P30044 [extracellular] => GSSG [cytosol] + 2 H2O [cytosol] | several | - | PRDX5 | -
(No5) | pmet_HMR_4116 [cytosol] + 4.14594e-07 prot_Q8TED1 [extracellular] => GSSG [cytosol] + 2 H2O [cytosol] | several | - | GPX8 | -
(No6) | pmet_HMR_4116 [cytosol] + 2.90259e-07 prot_P30048 [extracellular] => GSSG [cytosol] + 2 H2O [cytosol] | several | - | PRDX3 | -
(No7) | pmet_HMR_4116 [cytosol] + 3.0525e-06 prot_P36969 [extracellular] => GSSG [cytosol] + 2 H2O [cytosol] | several | - | GPX4 | -
(No8) | pmet_HMR_4116 [cytosol] + 2.90259e-07 prot_P32119 [extracellular] => GSSG [cytosol] + 2 H2O [cytosol] | several | - | PRDX2 | -
(No9) | pmet_HMR_4116 [cytosol] + 4.14594e-07 prot_P18283 [extracellular] => GSSG [cytosol] + 2 H2O [cytosol] | several | - | GPX2 | -
(No10) | pmet_HMR_4116 [cytosol] + 4.14594e-07 prot_P59796 [extracellular] => GSSG [cytosol] + 2 H2O [cytosol] | several | - | GPX6 | -
(No11) | pmet_HMR_4116 [cytosol] + 4.14594e-07 prot_P22352 [extracellular] => GSSG [cytosol] + 2 H2O [cytosol] | several | - | GPX3 | -
(No12) | pmet_HMR_4116 [cytosol] + 4.14594e-07 prot_O75715 [extracellular] => GSSG [cytosol] + 2 H2O [cytosol] | several | - | GPX5 | -
(No13) | pmet_HMR_4116 [cytosol] + 4.14594e-07 prot_P07203 [extracellular] => GSSG [cytosol] + 2 H2O [cytosol] | several | - | GPX1 | -
(No1) | 4.14594e-07 prot_Q96SL4 [extracellular] + pmet_HMR_4121 [mitochondria] => GSSG [mitochondria] + 2 H2O [mitochondria] | several | - | GPX7 | -
(No2) | 2.90259e-07 prot_Q06830 [extracellular] + pmet_HMR_4121 [mitochondria] => GSSG [mitochondria] + 2 H2O [mitochondria] | several | - | PRDX1 | -
(No3) | 2.90259e-07 prot_P30041 [extracellular] + pmet_HMR_4121 [mitochondria] => GSSG [mitochondria] + 2 H2O [mitochondria] | several | - | PRDX6 | -
(No4) | 2.90259e-07 prot_P30044 [extracellular] + pmet_HMR_4121 [mitochondria] => GSSG [mitochondria] + 2 H2O [mitochondria] | several | - | PRDX5 | -
(No5) | 4.14594e-07 prot_Q8TED1 [extracellular] + pmet_HMR_4121 [mitochondria] => GSSG [mitochondria] + 2 H2O [mitochondria] | several | - | GPX8 | -
(No6) | 2.90259e-07 prot_P30048 [extracellular] + pmet_HMR_4121 [mitochondria] => GSSG [mitochondria] + 2 H2O [mitochondria] | several | - | PRDX3 | -
(No7) | 3.0525e-06 prot_P36969 [extracellular] + pmet_HMR_4121 [mitochondria] => GSSG [mitochondria] + 2 H2O [mitochondria] | several | - | GPX4 | -
(No8) | 2.90259e-07 prot_P32119 [extracellular] + pmet_HMR_4121 [mitochondria] => GSSG [mitochondria] + 2 H2O [mitochondria] | several | - | PRDX2 | -
(No9) | 4.14594e-07 prot_P18283 [extracellular] + pmet_HMR_4121 [mitochondria] => GSSG [mitochondria] + 2 H2O [mitochondria] | several | - | GPX2 | -
(No10) | 4.14594e-07 prot_P59796 [extracellular] + pmet_HMR_4121 [mitochondria] => GSSG [mitochondria] + 2 H2O [mitochondria] | several | - | GPX6 | -
(No11) | 4.14594e-07 prot_P22352 [extracellular] + pmet_HMR_4121 [mitochondria] => GSSG [mitochondria] + 2 H2O [mitochondria] | several | - | GPX3 | -
(No12) | 4.14594e-07 prot_O75715 [extracellular] + pmet_HMR_4121 [mitochondria] => GSSG [mitochondria] + 2 H2O [mitochondria] | several | - | GPX5 | -
(No13) | 4.14594e-07 prot_P07203 [extracellular] + pmet_HMR_4121 [mitochondria] => GSSG [mitochondria] + 2 H2O [mitochondria] | several | - | GPX1 | -
(No1) | pmet_HMR_4175 [cytosol] + 2.41546e-07 prot_P36269 [extracellular] => cys-gly [cytosol] + glutamate [cytosol] | several | - | GGT5 | -
(No2) | pmet_HMR_4175 [cytosol] + 2.41546e-07 prot_P19440 [extracellular] => cys-gly [cytosol] + glutamate [cytosol] | several | - | GGT1 | -
(No3) | pmet_HMR_4175 [cytosol] + 2.41546e-07 prot_Q14390 [extracellular] => cys-gly [cytosol] + glutamate [cytosol] | several | - | GGTLC2 | -
(No4) | pmet_HMR_4175 [cytosol] + 2.41546e-07 prot_Q9UJ14 [extracellular] => cys-gly [cytosol] + glutamate [cytosol] | several | - | GGT7 | -
(No5) | pmet_HMR_4175 [cytosol] + 2.41546e-07 prot_P36268 [extracellular] => cys-gly [cytosol] + glutamate [cytosol] | several | - | ENSG00000133475 | -
(No6) | pmet_HMR_4175 [cytosol] + 2.41546e-07 prot_Q6P531 [extracellular] => cys-gly [cytosol] + glutamate [cytosol] | several | - | GGT6 | -
(No1) | pmet_HMR_4324 [cytosol] + 3.38753e-05 prot_P48506 [extracellular] => ADP [cytosol] + gamma-glutamyl-cysteine [cytosol] + Pi [cytosol] | several | - | GCLC | -
(No2) | pmet_HMR_4324 [cytosol] + 3.38753e-05 prot_P48507 [extracellular] => ADP [cytosol] + gamma-glutamyl-cysteine [cytosol] + Pi [cytosol] | several | - | GCLM | -
(No1) | pmet_HMR_4328 [cytosol] + 2.34808e-06 prot_P28838 [extracellular] => cysteine [cytosol] + glycine [cytosol] | several | - | LAP3 | -
(No2) | pmet_HMR_4328 [cytosol] + 1.97006e-06 prot_P55786 [extracellular] => cysteine [cytosol] + glycine [cytosol] | several | - | NPEPPS | -
(No3) | pmet_HMR_4328 [cytosol] + 9.16758e-07 prot_P15144 [extracellular] => cysteine [cytosol] + glycine [cytosol] | several | - | ANPEP | -
(No1) | pmet_HMR_4708 [cytosol] + 1.51791e-05 prot_O75223 [extracellular] => 5-oxoproline [cytosol] + cysteine [cytosol] | several | - | GGCT | -
(No2) | pmet_HMR_4708 [cytosol] + 1.51791e-05 prot_Q9BVM4 [extracellular] => 5-oxoproline [cytosol] + cysteine [cytosol] | several | - | GGACT | -
(No1) | 2.41546e-07 prot_P36269 [extracellular] + pmet_HMR_8769 [cytosol] => (5-L-glutamyl)-L-amino acid [extracellular] + cys-gly [extracellular] | several | - | GGT5 | -
(No2) | 2.41546e-07 prot_P19440 [extracellular] + pmet_HMR_8769 [cytosol] => (5-L-glutamyl)-L-amino acid [extracellular] + cys-gly [extracellular] | several | - | GGT1 | -
(No3) | 2.41546e-07 prot_Q9UJ14 [extracellular] + pmet_HMR_8769 [cytosol] => (5-L-glutamyl)-L-amino acid [extracellular] + cys-gly [extracellular] | several | - | GGT7 | -
(No4) | 2.41546e-07 prot_Q6P531 [extracellular] + pmet_HMR_8769 [cytosol] => (5-L-glutamyl)-L-amino acid [extracellular] + cys-gly [extracellular] | several | - | GGT6 | -
(No1) | 1.51791e-05 prot_O75223 [extracellular] + pmet_HMR_8770 [extracellular] => 5-oxoproline [cytosol] + alanine [cytosol] | several | - | GGCT | -
(No2) | 1.51791e-05 prot_Q9BVM4 [extracellular] + pmet_HMR_8770 [extracellular] => 5-oxoproline [cytosol] + alanine [cytosol] | several | - | GGACT | -
(No1) | 7.48727e-05 prot_P51648 [extracellular] + pmet_HMR_4079 [cytosol] => beta-alanine [cytosol] + H+ [cytosol] + NADPH [cytosol] | several | - | ALDH3A2 | -
(No2) | 7.48727e-05 prot_P05091 [extracellular] + pmet_HMR_4079 [cytosol] => beta-alanine [cytosol] + H+ [cytosol] + NADPH [cytosol] | several | - | ALDH2 | -
(No3) | 7.48727e-05 prot_P30837 [extracellular] + pmet_HMR_4079 [cytosol] => beta-alanine [cytosol] + H+ [cytosol] + NADPH [cytosol] | several | - | ALDH1B1 | -
(No4) | 7.48727e-05 prot_P49189 [extracellular] + pmet_HMR_4079 [cytosol] => beta-alanine [cytosol] + H+ [cytosol] + NADPH [cytosol] | several | - | ALDH9A1 | -
(No5) | 1.00644e-06 prot_P49419 [extracellular] + pmet_HMR_4079 [cytosol] => beta-alanine [cytosol] + H+ [cytosol] + NADPH [cytosol] | several | - | ALDH7A1 | -
(No1) | 4.48029e-06 prot_Q96KP4 [extracellular] + pmet_HMR_4427 [cytosol] => beta-alanine [cytosol] + histidine [cytosol] | several | - | CNDP2 | -
(No2) | 2.01288e-06 prot_Q96KN2 [extracellular] + pmet_HMR_4427 [cytosol] => beta-alanine [cytosol] + histidine [cytosol] | several | - | CNDP1 | -
(No1) | 7.93651e-05 prot_P51648 [extracellular] + pmet_HMR_4688 [mitochondria] => 4-aminobutyrate [mitochondria] + H+ [mitochondria] + NADH [mitochondria] | several | - | ALDH3A2 | -
(No2) | 7.93651e-05 prot_P05091 [extracellular] + pmet_HMR_4688 [mitochondria] => 4-aminobutyrate [mitochondria] + H+ [mitochondria] + NADH [mitochondria] | several | - | ALDH2 | -
(No3) | 7.93651e-05 prot_P30837 [extracellular] + pmet_HMR_4688 [mitochondria] => 4-aminobutyrate [mitochondria] + H+ [mitochondria] + NADH [mitochondria] | several | - | ALDH1B1 | -
(No4) | 7.93651e-05 prot_P49189 [extracellular] + pmet_HMR_4688 [mitochondria] => 4-aminobutyrate [mitochondria] + H+ [mitochondria] + NADH [mitochondria] | several | - | ALDH9A1 | -
(No5) | 7.93651e-05 prot_P49419 [extracellular] + pmet_HMR_4688 [mitochondria] => 4-aminobutyrate [mitochondria] + H+ [mitochondria] + NADH [mitochondria] | several | - | ALDH7A1 | -
(No1) | 2.38368e-06 prot_P40939 [extracellular] + pmet_HMR_4735 [mitochondria] => 3-hydroxypropionyl-CoA [mitochondria] | several | - | HADHA | -
(No2) | 4.90167e-08 prot_P30084 [extracellular] + pmet_HMR_4735 [mitochondria] => 3-hydroxypropionyl-CoA [mitochondria] | several | - | ECHS1 | -
(No1) | 9.50643e-09 prot_P19801 [extracellular] + pmet_HMR_7992 [cytosol] => 3-amino-propanal [cytosol] + H2O2 [cytosol] + NH3 [cytosol] | several | - | AOC1 | -
(No2) | 2.52525e-06 prot_Q16853 [extracellular] + pmet_HMR_7992 [cytosol] => 3-amino-propanal [cytosol] + H2O2 [cytosol] + NH3 [cytosol] | several | - | AOC3 | -
(No3) | 2.52525e-06 prot_O75106 [extracellular] + pmet_HMR_7992 [cytosol] => 3-amino-propanal [cytosol] + H2O2 [cytosol] + NH3 [cytosol] | several | - | AOC2 | -
(No1) | 7.93651e-05 prot_P51648 [extracellular] + pmet_HMR_7993 [cytosol] => beta-alanine [cytosol] + H+ [cytosol] + NADH [cytosol] | several | - | ALDH3A2 | -
(No2) | 7.93651e-05 prot_P05091 [extracellular] + pmet_HMR_7993 [cytosol] => beta-alanine [cytosol] + H+ [cytosol] + NADH [cytosol] | several | - | ALDH2 | -
(No3) | 7.93651e-05 prot_P30837 [extracellular] + pmet_HMR_7993 [cytosol] => beta-alanine [cytosol] + H+ [cytosol] + NADH [cytosol] | several | - | ALDH1B1 | -
(No4) | 7.93651e-05 prot_P49189 [extracellular] + pmet_HMR_7993 [cytosol] => beta-alanine [cytosol] + H+ [cytosol] + NADH [cytosol] | several | - | ALDH9A1 | -
(No5) | 7.93651e-05 prot_P49419 [extracellular] + pmet_HMR_7993 [cytosol] => beta-alanine [cytosol] + H+ [cytosol] + NADH [cytosol] | several | - | ALDH7A1 | -
(No1) | 6.31313e-05 prot_O43252 [extracellular] + pmet_HMR_7128 [cytosol] => adenylylselenate [cytosol] + PPi [cytosol] | several | - | PAPSS1 | -
(No2) | 6.31313e-05 prot_O95340 [extracellular] + pmet_HMR_7128 [cytosol] => adenylylselenate [cytosol] + PPi [cytosol] | several | - | PAPSS2 | -
(No1) | 6.31313e-05 prot_O43252 [extracellular] + pmet_HMR_7129 [cytosol] => 3-phosphoadenylylselenate [cytosol] + ADP [cytosol] | several | - | PAPSS1 | -
(No2) | 6.31313e-05 prot_O95340 [extracellular] + pmet_HMR_7129 [cytosol] => 3-phosphoadenylylselenate [cytosol] + ADP [cytosol] | several | - | PAPSS2 | -
(No1) | 2.5025e-05 prot_Q9NNW7 [extracellular] + pmet_HMR_7131 [cytosol] => 3 H2O [cytosol] + 3 NADP+ [cytosol] + selenide [cytosol] | several | - | TXNRD2 | -
(No2) | 2.5025e-05 prot_Q86VQ6 [extracellular] + pmet_HMR_7131 [cytosol] => 3 H2O [cytosol] + 3 NADP+ [cytosol] + selenide [cytosol] | several | - | TXNRD3 | -
(No3) | 2.5025e-05 prot_Q16881 [extracellular] + pmet_HMR_7131 [cytosol] => 3 H2O [cytosol] + 3 NADP+ [cytosol] + selenide [cytosol] | several | - | TXNRD1 | -

Subsystem: Transport